One subsystem of Path2Models BMID000000142724, a genome-scale metabolic model of Riemerella anatipestifer (strain ATCC 11845 / DSM 15868 / JCM 9532 / NCTC 11014): 3 reactions and 4 genes.
The model assigns no subsystems; reactions are grouped by the KEGG pathway of their KEGG reaction, so a group may be only a fragment of its pathway. Arrows are two-way because the pipeline did not curate directions.

reaction | equation | compartment | EC | gene rule | PMID
Acetyl-CoA:acetyl-CoA C-acetyltransferase | CoA + acetoacetyl-CoA(4-) <=> 2 acetyl-CoA(4-) | intracellular | 2.3.1.16, 2.3.1.9 | RA0C_0930 | -
(S)-3-Hydroxybutanoyl-CoA:NADP+ oxidoreductase | H(+) + acetoacetyl-CoA(4-) + NADPH <=> (S)-3-hydroxybutanoyl-CoA(4-) + NADP(+) | intracellular | 1.1.1.157, 1.1.1.35 | RA0C_0454 or RA0C_0266 | -
(S)-3-Hydroxybutanoyl-CoA hydro-lyase | H2O + crotonoyl-CoA(4-) <=> (S)-3-hydroxybutanoyl-CoA(4-) | intracellular | 4.2.1.-, 4.2.1.116, 4.2.1.17, 4.2.1.55 | RA0C_1702 | -

Subsystem: Benzoate degradation